Pathway: D-Amino acid metabolism - Helicobacter pylori SouthAfrica7
KEGG pathway hes00470
Organism: Helicobacter pylori SouthAfrica7 (Prokaryotes > Bacteria > Campylobacterota > Helicobacter)
Derived from the reference map by orthology, which does not show that the pathway is active here.
Class: Metabolism > Metabolism of other amino acids

Reactions:
- L-Alanine <=> D-Alanine (R00401, EC 5.1.1.1). Catalysed by alanine racemase: HPSA_04550.
- D-Alanine => D-Alanyl-D-alanine. ATP + 2 D-Alanine <=> ADP + Orthophosphate + D-Alanyl-D-alanine (R01150, EC 6.3.2.4). Catalysed by D-alanine-D-alanine ligase: ddl (HPSA_03530).
- D-Glutamate => UDP-N-acetylmuramoyl-L-alanyl-D-glutamate. ATP + UDP-N-acetylmuramoyl-L-alanine + D-Glutamate <=> ADP + Orthophosphate + UDP-N-acetylmuramoyl-L-alanyl-D-glutamate (R02783, EC 6.3.2.9). Catalysed by UDP-N-acetylmuramoylalanine--D-glutamate ligase: murD (HPSA_02385).
- L-Glutamate <=> D-Glutamate (R00260, EC 5.1.1.3). Catalysed by glutamate racemase: HPSA_02535.
- D-Phenylalanine => Phenylpyruvate. D-Phenylalanine + H2O + Quinone <=> Phenylpyruvate + Ammonia + Hydroquinone (R01374, EC 1.4.5.1). Catalysed by D-amino-acid dehydrogenase: HPSA_04560.
- LL-2,6-Diaminoheptanedioate <=> meso-2,6-Diaminoheptanedioate (R02735, EC 5.1.1.7). Catalysed by diaminopimelate epimerase: dapF (HPSA_02615).
- meso-2,6-Diaminoheptanedioate => L-Lysine. meso-2,6-Diaminoheptanedioate <=> L-Lysine + CO2 (R00451, EC 4.1.1.20). Catalysed by diaminopimelate decarboxylase: HPSA_01470.
